De Novo Triacylglycerol Biosynthesis TG(14:0/20:0/20:0) (SMP0095792, PW096815)

Organism: Drosophila melanogaster
Category: Metabolic

Summary:
A triglyceride (TG, triacylglycerol, TAG, or triacylglyceride) is an ester derived from glycerol and three fatty acids. Triglycerides are the main constituents of body fat in humans and other animals, as well as vegetable fat (Wikipedia). De novo biosynthesis of triglycerides is also known as the phosphatidic acid pathway. All membrane-localized enzymes are coloured dark green in the image. First, dihydroxyacetone phosphate (or glycerone phosphate) from glycolysis is used by the cytoplasmic enzyme glycerol-3-phosphate dehydrogenase [NAD(+)] to synthesize sn-glycerol 3-phosphate. Second, the mitochondrial outer membrane enzyme glycerol-3-phosphate acyltransferase esterifies an acyl-group to the sn-1 position of sn-glycerol 3-phosphate to form 1-acyl-sn-glycerol 3-phosphate (lysophosphatidic acid or LPA). The next three steps are localized to the endoplasmic reticulum membrane. The enzyme 1-acyl-sn-glycerol-3-phosphate acyltransferase converts LPA into phosphatidic acid (1,2-diacyl-sn-glycerol 3-phosphate) by esterifying an acyl-group to the sn-2 position of the glycerol backbone. Next, phosphatidate phosphatase catalyzes the conversion of phosphatidic acid into diacylglycerol. Last, the enzyme diacylglycerol O-acyltransferase synthesizes triacylglycerol from diacylglycerol and a fatty acyl-CoA.

Proteins:
Putative phosphatidate phosphatase (wun, Q9V576); BcDNA.GH07066 (mino, Q9Y137); O-acyltransferase (CG8112, Q8MYW9); 1-acyl-sn-glycerol-3-phosphate acyltransferase (Agpat1, Q9VYJ4); Glycerol-3-phosphate dehydrogenase [NAD(+)], cytoplasmic (Gpdh, Q9VML0)

Metabolites:
Coenzyme A; DG(14:0/20:0/0:0); Dihydroxyacetone phosphate; Eicosanoyl-CoA; Glycerol 3-phosphate; Hydrogen Ion; LPA(14:0/0:0); NAD; NADH; PA(14:0/20:0); Phosphate; TG(14:0/20:0/20:0); Tetradecanoyl-CoA; Water

Reactions:
1. NADH + Dihydroxyacetone phosphate + Hydrogen Ion => NAD + Glycerol 3-phosphate; catalyst: Glycerol-3-phosphate dehydrogenase [NAD(+)], cytoplasmic (Gpdh)
2. Tetradecanoyl-CoA + Glycerol 3-phosphate => Coenzyme A + LPA(14:0/0:0); catalyst: BcDNA.GH07066 (mino)
3. Transport: LPA(14:0/0:0) [Mitochondrial Outer Membrane] => LPA(14:0/0:0) [Endoplasmic Reticulum Membrane]
4. Eicosanoyl-CoA + LPA(14:0/0:0) => PA(14:0/20:0) + Coenzyme A; catalyst: 1-acyl-sn-glycerol-3-phosphate acyltransferase (Agpat1)
5. PA(14:0/20:0) + Water => DG(14:0/20:0/0:0) + Phosphate; catalyst: Phosphatidate phosphatase (wun)
6. Eicosanoyl-CoA + DG(14:0/20:0/0:0) => Coenzyme A + TG(14:0/20:0/20:0); catalyst: O-acyltransferase (CG8112)

Linked pathways:
Glycolysis via Dihydroxyacetone phosphate